Pathway: Riboflavin metabolism - Arthrobacter sp. Hiyo4
KEGG pathway arty00740
Organism: Arthrobacter sp. Hiyo4 (Prokaryotes > Bacteria > Actinomycetota > Arthrobacter)
Projected from a reference pathway through KEGG orthologs, so not all of it need apply to this organism.
Class: Metabolism > Metabolism of cofactors and vitamins

Reactions
- GTP => 2,5-Diamino-6-(5-phospho-D-ribosylamino)pyrimidin-4(3H)-one. GTP + 4 H2O <=> Formate + 2,5-Diamino-6-(5-phospho-D-ribosylamino)pyrimidin-4(3H)-one + 2 Orthophosphate (R00425, EC 3.5.4.25). Catalysed by GTP cyclohydrolase II: AHiyo4_20650, AHiyo4_26750.
- 2,5-Diamino-6-(5-phospho-D-ribosylamino)pyrimidin-4(3H)-one => 5-Amino-6-(5'-phosphoribosylamino)uracil. 2,5-Diamino-6-(5-phospho-D-ribosylamino)pyrimidin-4(3H)-one + H2O <=> 5-Amino-6-(5'-phosphoribosylamino)uracil + Ammonia (R03459, EC 3.5.4.26). Catalysed by diaminohydroxyphosphoribosylaminopyrimidine deaminase / 5-amino-6-(5-phosphoribosylamino)uracil reductase: AHiyo4_20590.
- 5-Amino-6-(5'-phosphoribosylamino)uracil => 5-Amino-6-(5'-phospho-D-ribitylamino)uracil. 5-Amino-6-(5'-phospho-D-ribitylamino)uracil + NADP+ <=> 5-Amino-6-(5'-phosphoribosylamino)uracil + NADPH + H+ (R03458, EC 1.1.1.193). Catalysed by diaminohydroxyphosphoribosylaminopyrimidine deaminase / 5-amino-6-(5-phosphoribosylamino)uracil reductase: AHiyo4_20590.
- 5-Amino-6-(1-D-ribitylamino)uracil + L-3,4-Dihydroxybutan-2-one 4-phosphate => 6,7-Dimethyl-8-(D-ribityl)lumazine. 5-Amino-6-(1-D-ribitylamino)uracil + L-3,4-Dihydroxybutan-2-one 4-phosphate <=> 6,7-Dimethyl-8-(D-ribityl)lumazine + 2 H2O + Orthophosphate (R04457, EC 2.5.1.78). Catalysed by 6,7-dimethyl-8-ribityllumazine synthase: AHiyo4_20670.
- 6,7-Dimethyl-8-(D-ribityl)lumazine => Riboflavin. 2 6,7-Dimethyl-8-(D-ribityl)lumazine <=> Riboflavin + 5-Amino-6-(1-D-ribitylamino)uracil (R00066, EC 2.5.1.9). Catalysed by riboflavin synthase: AHiyo4_20610.
- Riboflavin => FMN. ATP + Riboflavin <=> ADP + FMN (R00549, EC 2.7.1.26). Catalysed by riboflavin kinase / FMN adenylyltransferase: AHiyo4_16900.
- FMN => FAD. ATP + FMN <=> Diphosphate + FAD (R00161, EC 2.7.7.2). Catalysed by riboflavin kinase / FMN adenylyltransferase: AHiyo4_16900.
- FMN => Reduced FMN. Reduced FMN + NADP+ <=> FMN + NADPH + H+ (R05706, EC 1.5.1.38). Catalysed by FMN reductase: AHiyo4_50960.
